Reactions with no subsystem in Saccharomyces cerevisiae S288C (part 108 of 128)
Subsystem of modelSCE_SOD (edkerk/pcSecYeastSpecies), a genome-scale metabolic model of Saccharomyces cerevisiae S288C. It holds 21258 reactions and 874 genes.

- 2806 H2O + 1403 ATP + 1403 GTP + 43 Ala-tRNA(Ala) + 20 Arg-tRNA(Arg) + 37 Asn-tRNA(Asn) + 38 Asp-tRNA(Asp) + 13 Cys-tRNA(Cys) + 24 Gln-tRNA(Gln) + 43 Glu-tRNA(Glu) + 55 Gly-tRNA(Gly) + 16 His-tRNA(His) + 47 Ile-tRNA(Ile) + 63 Leu-tRNA(Leu) + 62 Lys-tRNA(Lys) + 14 Met-tRNA(Met) + 24 Phe-tRNA(Phe) + 25 Pro-tRNA(Pro) + 43 Ser-tRNA(Ser) + 43 Thr-tRNA(Thr) + 10 Trp-tRNA(Trp) + 27 Tyr-tRNA(Tyr) + 54 Val-tRNA(Val) -> 2806 H+ + 2806 phosphate + 1403 ADP + 1403 GDP + 43 tRNA(Ala) + 20 tRNA(Arg) + 37 tRNA(Asn) + 38 tRNA(Asp) + 13 tRNA(Cys) + 24 tRNA(Gln) + 43 tRNA(Glu) + 55 tRNA(Gly) + 16 tRNA(His) + 47 tRNA(Ile) + 63 tRNA(Leu) + 62 tRNA(Lys) + 14 tRNA(Met) + 24 tRNA(Phe) + 25 tRNA(Pro) + 43 tRNA(Ser) + 43 tRNA(Thr) + 10 tRNA(Trp) + 27 tRNA(Tyr) + 54 tRNA(Val) + YOR317W_peptide in the cytoplasm. r_YOR317W_peptide_translation, no gene assigned.
- 3018 H2O + 1509 ATP + 1509 GTP + 42 Ala-tRNA(Ala) + 31 Arg-tRNA(Arg) + 28 Asn-tRNA(Asn) + 36 Asp-tRNA(Asp) + 11 Cys-tRNA(Cys) + 17 Gln-tRNA(Gln) + 36 Glu-tRNA(Glu) + 50 Gly-tRNA(Gly) + 22 His-tRNA(His) + 47 Ile-tRNA(Ile) + 78 Leu-tRNA(Leu) + 35 Lys-tRNA(Lys) + 23 Met-tRNA(Met) + 49 Phe-tRNA(Phe) + 35 Pro-tRNA(Pro) + 59 Ser-tRNA(Ser) + 34 Thr-tRNA(Thr) + 25 Trp-tRNA(Trp) + 38 Tyr-tRNA(Tyr) + 58 Val-tRNA(Val) -> 3018 H+ + 3018 phosphate + 1509 ADP + 1509 GDP + 42 tRNA(Ala) + 31 tRNA(Arg) + 28 tRNA(Asn) + 36 tRNA(Asp) + 11 tRNA(Cys) + 17 tRNA(Gln) + 36 tRNA(Glu) + 50 tRNA(Gly) + 22 tRNA(His) + 47 tRNA(Ile) + 78 tRNA(Leu) + 35 tRNA(Lys) + 23 tRNA(Met) + 49 tRNA(Phe) + 35 tRNA(Pro) + 59 tRNA(Ser) + 34 tRNA(Thr) + 25 tRNA(Trp) + 38 tRNA(Tyr) + 58 tRNA(Val) + YOR321W_peptide in the cytoplasm. r_YOR321W_peptide_translation, no gene assigned.
- 1830 H2O + 915 ATP + 915 GTP + 44 Ala-tRNA(Ala) + 15 Arg-tRNA(Arg) + 20 Asn-tRNA(Asn) + 37 Asp-tRNA(Asp) + 3 Cys-tRNA(Cys) + 15 Gln-tRNA(Gln) + 29 Glu-tRNA(Glu) + 34 Gly-tRNA(Gly) + 9 His-tRNA(His) + 33 Ile-tRNA(Ile) + 44 Leu-tRNA(Leu) + 39 Lys-tRNA(Lys) + 7 Met-tRNA(Met) + 15 Phe-tRNA(Phe) + 9 Pro-tRNA(Pro) + 29 Ser-tRNA(Ser) + 28 Thr-tRNA(Thr) + 3 Trp-tRNA(Trp) + 11 Tyr-tRNA(Tyr) + 33 Val-tRNA(Val) -> 1830 H+ + 1830 phosphate + 915 ADP + 915 GDP + 44 tRNA(Ala) + 15 tRNA(Arg) + 20 tRNA(Asn) + 37 tRNA(Asp) + 3 tRNA(Cys) + 15 tRNA(Gln) + 29 tRNA(Glu) + 34 tRNA(Gly) + 9 tRNA(His) + 33 tRNA(Ile) + 44 tRNA(Leu) + 39 tRNA(Lys) + 7 tRNA(Met) + 15 tRNA(Phe) + 9 tRNA(Pro) + 29 tRNA(Ser) + 28 tRNA(Thr) + 3 tRNA(Trp) + 11 tRNA(Tyr) + 33 tRNA(Val) + YOR323C_peptide in the cytoplasm. r_YOR323C_peptide_translation, no gene assigned.
- 938 H2O + 469 ATP + 469 GTP + 18 Ala-tRNA(Ala) + 11 Arg-tRNA(Arg) + 16 Asn-tRNA(Asn) + 13 Asp-tRNA(Asp) + 9 Gln-tRNA(Gln) + 28 Glu-tRNA(Glu) + 7 Gly-tRNA(Gly) + 20 Ile-tRNA(Ile) + 27 Leu-tRNA(Leu) + 26 Lys-tRNA(Lys) + 7 Met-tRNA(Met) + 5 Phe-tRNA(Phe) + 6 Pro-tRNA(Pro) + 16 Ser-tRNA(Ser) + 9 Thr-tRNA(Thr) + 5 Tyr-tRNA(Tyr) + 11 Val-tRNA(Val) -> 938 H+ + 938 phosphate + 469 ADP + 469 GDP + 18 tRNA(Ala) + 11 tRNA(Arg) + 16 tRNA(Asn) + 13 tRNA(Asp) + 9 tRNA(Gln) + 28 tRNA(Glu) + 7 tRNA(Gly) + 20 tRNA(Ile) + 27 tRNA(Leu) + 26 tRNA(Lys) + 7 tRNA(Met) + 5 tRNA(Phe) + 6 tRNA(Pro) + 16 tRNA(Ser) + 9 tRNA(Thr) + 5 tRNA(Tyr) + 11 tRNA(Val) + YOR332W_peptide in the cytoplasm. r_YOR332W_peptide_translation, no gene assigned.
- 1886 H2O + 943 ATP + 943 GTP + 20 Ala-tRNA(Ala) + 21 Arg-tRNA(Arg) + 39 Asn-tRNA(Asn) + 24 Asp-tRNA(Asp) + 6 Cys-tRNA(Cys) + 12 Gln-tRNA(Gln) + 23 Glu-tRNA(Glu) + 8 Gly-tRNA(Gly) + 5 His-tRNA(His) + 38 Ile-tRNA(Ile) + 58 Leu-tRNA(Leu) + 44 Lys-tRNA(Lys) + 14 Met-tRNA(Met) + 22 Phe-tRNA(Phe) + 14 Pro-tRNA(Pro) + 50 Ser-tRNA(Ser) + 30 Thr-tRNA(Thr) + 6 Trp-tRNA(Trp) + 16 Tyr-tRNA(Tyr) + 21 Val-tRNA(Val) -> 1886 H+ + 1886 phosphate + 943 ADP + 943 GDP + 20 tRNA(Ala) + 21 tRNA(Arg) + 39 tRNA(Asn) + 24 tRNA(Asp) + 6 tRNA(Cys) + 12 tRNA(Gln) + 23 tRNA(Glu) + 8 tRNA(Gly) + 5 tRNA(His) + 38 tRNA(Ile) + 58 tRNA(Leu) + 44 tRNA(Lys) + 14 tRNA(Met) + 22 tRNA(Phe) + 14 tRNA(Pro) + 50 tRNA(Ser) + 30 tRNA(Thr) + 6 tRNA(Trp) + 16 tRNA(Tyr) + 21 tRNA(Val) + YOR334W_peptide in the cytoplasm. r_YOR334W_peptide_translation, no gene assigned.
- 3838 H2O + 1919 ATP + 1919 GTP + 68 Ala-tRNA(Ala) + 35 Arg-tRNA(Arg) + 50 Asn-tRNA(Asn) + 73 Asp-tRNA(Asp) + 7 Cys-tRNA(Cys) + 26 Gln-tRNA(Gln) + 78 Glu-tRNA(Glu) + 76 Gly-tRNA(Gly) + 16 His-tRNA(His) + 56 Ile-tRNA(Ile) + 79 Leu-tRNA(Leu) + 91 Lys-tRNA(Lys) + 11 Met-tRNA(Met) + 53 Phe-tRNA(Phe) + 38 Pro-tRNA(Pro) + 50 Ser-tRNA(Ser) + 48 Thr-tRNA(Thr) + 8 Trp-tRNA(Trp) + 35 Tyr-tRNA(Tyr) + 61 Val-tRNA(Val) -> 3838 H+ + 3838 phosphate + 1919 ADP + 1919 GDP + 68 tRNA(Ala) + 35 tRNA(Arg) + 50 tRNA(Asn) + 73 tRNA(Asp) + 7 tRNA(Cys) + 26 tRNA(Gln) + 78 tRNA(Glu) + 76 tRNA(Gly) + 16 tRNA(His) + 56 tRNA(Ile) + 79 tRNA(Leu) + 91 tRNA(Lys) + 11 tRNA(Met) + 53 tRNA(Phe) + 38 tRNA(Pro) + 50 tRNA(Ser) + 48 tRNA(Thr) + 8 tRNA(Trp) + 35 tRNA(Tyr) + 61 tRNA(Val) + YOR335C_peptide in the cytoplasm. r_YOR335C_peptide_translation, no gene assigned.
- 2030 H2O + 1015 ATP + 1015 GTP + 45 Ala-tRNA(Ala) + 29 Arg-tRNA(Arg) + 24 Asn-tRNA(Asn) + 34 Asp-tRNA(Asp) + 5 Cys-tRNA(Cys) + 19 Gln-tRNA(Gln) + 23 Glu-tRNA(Glu) + 37 Gly-tRNA(Gly) + 11 His-tRNA(His) + 45 Ile-tRNA(Ile) + 45 Leu-tRNA(Leu) + 25 Lys-tRNA(Lys) + 12 Met-tRNA(Met) + 17 Phe-tRNA(Phe) + 22 Pro-tRNA(Pro) + 31 Ser-tRNA(Ser) + 35 Thr-tRNA(Thr) + Trp-tRNA(Trp) + 11 Tyr-tRNA(Tyr) + 36 Val-tRNA(Val) -> 2030 H+ + 2030 phosphate + 1015 ADP + 1015 GDP + 45 tRNA(Ala) + 29 tRNA(Arg) + 24 tRNA(Asn) + 34 tRNA(Asp) + 5 tRNA(Cys) + 19 tRNA(Gln) + 23 tRNA(Glu) + 37 tRNA(Gly) + 11 tRNA(His) + 45 tRNA(Ile) + 45 tRNA(Leu) + 25 tRNA(Lys) + 12 tRNA(Met) + 17 tRNA(Phe) + 22 tRNA(Pro) + 31 tRNA(Ser) + 35 tRNA(Thr) + tRNA(Trp) + 11 tRNA(Tyr) + 36 tRNA(Val) + YOR347C_peptide in the cytoplasm. r_YOR347C_peptide_translation, no gene assigned.
- 2514 H2O + 1257 ATP + 1257 GTP + 49 Ala-tRNA(Ala) + 24 Arg-tRNA(Arg) + 25 Asn-tRNA(Asn) + 26 Asp-tRNA(Asp) + 16 Cys-tRNA(Cys) + 13 Gln-tRNA(Gln) + 22 Glu-tRNA(Glu) + 58 Gly-tRNA(Gly) + 12 His-tRNA(His) + 55 Ile-tRNA(Ile) + 55 Leu-tRNA(Leu) + 25 Lys-tRNA(Lys) + 11 Met-tRNA(Met) + 36 Phe-tRNA(Phe) + 26 Pro-tRNA(Pro) + 50 Ser-tRNA(Ser) + 37 Thr-tRNA(Thr) + 18 Trp-tRNA(Trp) + 22 Tyr-tRNA(Tyr) + 48 Val-tRNA(Val) -> 2514 H+ + 2514 phosphate + 1257 ADP + 1257 GDP + 49 tRNA(Ala) + 24 tRNA(Arg) + 25 tRNA(Asn) + 26 tRNA(Asp) + 16 tRNA(Cys) + 13 tRNA(Gln) + 22 tRNA(Glu) + 58 tRNA(Gly) + 12 tRNA(His) + 55 tRNA(Ile) + 55 tRNA(Leu) + 25 tRNA(Lys) + 11 tRNA(Met) + 36 tRNA(Phe) + 26 tRNA(Pro) + 50 tRNA(Ser) + 37 tRNA(Thr) + 18 tRNA(Trp) + 22 tRNA(Tyr) + 48 tRNA(Val) + YOR348C_peptide in the cytoplasm. r_YOR348C_peptide_translation, no gene assigned.
- 2110 H2O + 1055 ATP + 1055 GTP + 25 Ala-tRNA(Ala) + 20 Arg-tRNA(Arg) + 37 Asn-tRNA(Asn) + 32 Asp-tRNA(Asp) + 11 Cys-tRNA(Cys) + 25 Gln-tRNA(Gln) + 31 Glu-tRNA(Glu) + 13 Gly-tRNA(Gly) + 25 His-tRNA(His) + 42 Ile-tRNA(Ile) + 61 Leu-tRNA(Leu) + 32 Lys-tRNA(Lys) + 11 Met-tRNA(Met) + 31 Phe-tRNA(Phe) + 18 Pro-tRNA(Pro) + 41 Ser-tRNA(Ser) + 25 Thr-tRNA(Thr) + 8 Trp-tRNA(Trp) + 13 Tyr-tRNA(Tyr) + 26 Val-tRNA(Val) -> 2110 H+ + 2110 phosphate + 1055 ADP + 1055 GDP + 25 tRNA(Ala) + 20 tRNA(Arg) + 37 tRNA(Asn) + 32 tRNA(Asp) + 11 tRNA(Cys) + 25 tRNA(Gln) + 31 tRNA(Glu) + 13 tRNA(Gly) + 25 tRNA(His) + 42 tRNA(Ile) + 61 tRNA(Leu) + 32 tRNA(Lys) + 11 tRNA(Met) + 31 tRNA(Phe) + 18 tRNA(Pro) + 41 tRNA(Ser) + 25 tRNA(Thr) + 8 tRNA(Trp) + 13 tRNA(Tyr) + 26 tRNA(Val) + YOR360C_peptide in the cytoplasm. r_YOR360C_peptide_translation, no gene assigned.
- 2082 H2O + 1041 ATP + 1041 GTP + 43 Ala-tRNA(Ala) + 18 Arg-tRNA(Arg) + 27 Asn-tRNA(Asn) + 26 Asp-tRNA(Asp) + 5 Cys-tRNA(Cys) + 16 Gln-tRNA(Gln) + 33 Glu-tRNA(Glu) + 45 Gly-tRNA(Gly) + 8 His-tRNA(His) + 43 Ile-tRNA(Ile) + 36 Leu-tRNA(Leu) + 38 Lys-tRNA(Lys) + 9 Met-tRNA(Met) + 23 Phe-tRNA(Phe) + 21 Pro-tRNA(Pro) + 37 Ser-tRNA(Ser) + 30 Thr-tRNA(Thr) + 5 Trp-tRNA(Trp) + 18 Tyr-tRNA(Tyr) + 39 Val-tRNA(Val) -> 2082 H+ + 2082 phosphate + 1041 ADP + 1041 GDP + 43 tRNA(Ala) + 18 tRNA(Arg) + 27 tRNA(Asn) + 26 tRNA(Asp) + 5 tRNA(Cys) + 16 tRNA(Gln) + 33 tRNA(Glu) + 45 tRNA(Gly) + 8 tRNA(His) + 43 tRNA(Ile) + 36 tRNA(Leu) + 38 tRNA(Lys) + 9 tRNA(Met) + 23 tRNA(Phe) + 21 tRNA(Pro) + 37 tRNA(Ser) + 30 tRNA(Thr) + 5 tRNA(Trp) + 18 tRNA(Tyr) + 39 tRNA(Val) + YOR374W_peptide in the cytoplasm. r_YOR374W_peptide_translation, no gene assigned.
- 1822 H2O + 911 ATP + 911 GTP + 35 Ala-tRNA(Ala) + 19 Arg-tRNA(Arg) + 20 Asn-tRNA(Asn) + 17 Asp-tRNA(Asp) + 6 Cys-tRNA(Cys) + 21 Gln-tRNA(Gln) + 36 Glu-tRNA(Glu) + 48 Gly-tRNA(Gly) + 4 His-tRNA(His) + 29 Ile-tRNA(Ile) + 28 Leu-tRNA(Leu) + 28 Lys-tRNA(Lys) + 9 Met-tRNA(Met) + 18 Phe-tRNA(Phe) + 15 Pro-tRNA(Pro) + 38 Ser-tRNA(Ser) + 22 Thr-tRNA(Thr) + 6 Trp-tRNA(Trp) + 19 Tyr-tRNA(Tyr) + 37 Val-tRNA(Val) -> 1822 H+ + 1822 phosphate + 911 ADP + 911 GDP + 35 tRNA(Ala) + 19 tRNA(Arg) + 20 tRNA(Asn) + 17 tRNA(Asp) + 6 tRNA(Cys) + 21 tRNA(Gln) + 36 tRNA(Glu) + 48 tRNA(Gly) + 4 tRNA(His) + 29 tRNA(Ile) + 28 tRNA(Leu) + 28 tRNA(Lys) + 9 tRNA(Met) + 18 tRNA(Phe) + 15 tRNA(Pro) + 38 tRNA(Ser) + 22 tRNA(Thr) + 6 tRNA(Trp) + 19 tRNA(Tyr) + 37 tRNA(Val) + YOR375C_peptide in the cytoplasm. r_YOR375C_peptide_translation, no gene assigned.
- 2106 H2O + 1053 ATP + 1053 GTP + 17 Ala-tRNA(Ala) + 23 Arg-tRNA(Arg) + 31 Asn-tRNA(Asn) + 27 Asp-tRNA(Asp) + 14 Cys-tRNA(Cys) + 21 Gln-tRNA(Gln) + 37 Glu-tRNA(Glu) + 27 Gly-tRNA(Gly) + 17 His-tRNA(His) + 36 Ile-tRNA(Ile) + 51 Leu-tRNA(Leu) + 37 Lys-tRNA(Lys) + 13 Met-tRNA(Met) + 30 Phe-tRNA(Phe) + 27 Pro-tRNA(Pro) + 34 Ser-tRNA(Ser) + 23 Thr-tRNA(Thr) + 9 Trp-tRNA(Trp) + 23 Tyr-tRNA(Tyr) + 29 Val-tRNA(Val) -> 2106 H+ + 2106 phosphate + 1053 ADP + 1053 GDP + 17 tRNA(Ala) + 23 tRNA(Arg) + 31 tRNA(Asn) + 27 tRNA(Asp) + 14 tRNA(Cys) + 21 tRNA(Gln) + 37 tRNA(Glu) + 27 tRNA(Gly) + 17 tRNA(His) + 36 tRNA(Ile) + 51 tRNA(Leu) + 37 tRNA(Lys) + 13 tRNA(Met) + 30 tRNA(Phe) + 27 tRNA(Pro) + 34 tRNA(Ser) + 23 tRNA(Thr) + 9 tRNA(Trp) + 23 tRNA(Tyr) + 29 tRNA(Val) + YOR377W_peptide in the cytoplasm. r_YOR377W_peptide_translation, no gene assigned.
- 2850 H2O + 1425 ATP + 1425 GTP + 54 Ala-tRNA(Ala) + 24 Arg-tRNA(Arg) + 26 Asn-tRNA(Asn) + 27 Asp-tRNA(Asp) + 15 Cys-tRNA(Cys) + 18 Gln-tRNA(Gln) + 37 Glu-tRNA(Glu) + 50 Gly-tRNA(Gly) + 18 His-tRNA(His) + 45 Ile-tRNA(Ile) + 73 Leu-tRNA(Leu) + 37 Lys-tRNA(Lys) + 18 Met-tRNA(Met) + 43 Phe-tRNA(Phe) + 27 Pro-tRNA(Pro) + 44 Ser-tRNA(Ser) + 38 Thr-tRNA(Thr) + 12 Trp-tRNA(Trp) + 51 Tyr-tRNA(Tyr) + 55 Val-tRNA(Val) -> 2850 H+ + 2850 phosphate + 1425 ADP + 1425 GDP + 54 tRNA(Ala) + 24 tRNA(Arg) + 26 tRNA(Asn) + 27 tRNA(Asp) + 15 tRNA(Cys) + 18 tRNA(Gln) + 37 tRNA(Glu) + 50 tRNA(Gly) + 18 tRNA(His) + 45 tRNA(Ile) + 73 tRNA(Leu) + 37 tRNA(Lys) + 18 tRNA(Met) + 43 tRNA(Phe) + 27 tRNA(Pro) + 44 tRNA(Ser) + 38 tRNA(Thr) + 12 tRNA(Trp) + 51 tRNA(Tyr) + 55 tRNA(Val) + YOR381W_peptide in the cytoplasm. r_YOR381W_peptide_translation, no gene assigned.
- 2782 H2O + 1391 ATP + 1391 GTP + 45 Ala-tRNA(Ala) + 34 Arg-tRNA(Arg) + 22 Asn-tRNA(Asn) + 28 Asp-tRNA(Asp) + 12 Cys-tRNA(Cys) + 12 Gln-tRNA(Gln) + 43 Glu-tRNA(Glu) + 44 Gly-tRNA(Gly) + 24 His-tRNA(His) + 50 Ile-tRNA(Ile) + 75 Leu-tRNA(Leu) + 48 Lys-tRNA(Lys) + 16 Met-tRNA(Met) + 44 Phe-tRNA(Phe) + 18 Pro-tRNA(Pro) + 42 Ser-tRNA(Ser) + 36 Thr-tRNA(Thr) + 21 Trp-tRNA(Trp) + 34 Tyr-tRNA(Tyr) + 47 Val-tRNA(Val) -> 2782 H+ + 2782 phosphate + 1391 ADP + 1391 GDP + 45 tRNA(Ala) + 34 tRNA(Arg) + 22 tRNA(Asn) + 28 tRNA(Asp) + 12 tRNA(Cys) + 12 tRNA(Gln) + 43 tRNA(Glu) + 44 tRNA(Gly) + 24 tRNA(His) + 50 tRNA(Ile) + 75 tRNA(Leu) + 48 tRNA(Lys) + 16 tRNA(Met) + 44 tRNA(Phe) + 18 tRNA(Pro) + 42 tRNA(Ser) + 36 tRNA(Thr) + 21 tRNA(Trp) + 34 tRNA(Tyr) + 47 tRNA(Val) + YOR384W_peptide in the cytoplasm. r_YOR384W_peptide_translation, no gene assigned.
- 1510 H2O + 755 ATP + 755 GTP + 32 Ala-tRNA(Ala) + 18 Arg-tRNA(Arg) + 22 Asn-tRNA(Asn) + 24 Asp-tRNA(Asp) + 4 Cys-tRNA(Cys) + 13 Gln-tRNA(Gln) + 28 Glu-tRNA(Glu) + 30 Gly-tRNA(Gly) + 9 His-tRNA(His) + 25 Ile-tRNA(Ile) + 29 Leu-tRNA(Leu) + 29 Lys-tRNA(Lys) + 7 Met-tRNA(Met) + 8 Phe-tRNA(Phe) + 12 Pro-tRNA(Pro) + 17 Ser-tRNA(Ser) + 18 Thr-tRNA(Thr) + 3 Trp-tRNA(Trp) + 16 Tyr-tRNA(Tyr) + 33 Val-tRNA(Val) -> 1510 H+ + 1510 phosphate + 755 ADP + 755 GDP + 32 tRNA(Ala) + 18 tRNA(Arg) + 22 tRNA(Asn) + 24 tRNA(Asp) + 4 tRNA(Cys) + 13 tRNA(Gln) + 28 tRNA(Glu) + 30 tRNA(Gly) + 9 tRNA(His) + 25 tRNA(Ile) + 29 tRNA(Leu) + 29 tRNA(Lys) + 7 tRNA(Met) + 8 tRNA(Phe) + 12 tRNA(Pro) + 17 tRNA(Ser) + 18 tRNA(Thr) + 3 tRNA(Trp) + 16 tRNA(Tyr) + 33 tRNA(Val) + YOR388C_peptide in the cytoplasm. r_YOR388C_peptide_translation, no gene assigned.
- 954 H2O + 477 ATP + 477 GTP + 23 Ala-tRNA(Ala) + 8 Arg-tRNA(Arg) + 12 Asn-tRNA(Asn) + 15 Asp-tRNA(Asp) + Cys-tRNA(Cys) + Gln-tRNA(Gln) + 12 Glu-tRNA(Glu) + 22 Gly-tRNA(Gly) + 6 His-tRNA(His) + 18 Ile-tRNA(Ile) + 18 Leu-tRNA(Leu) + 19 Lys-tRNA(Lys) + 3 Met-tRNA(Met) + 15 Phe-tRNA(Phe) + 9 Pro-tRNA(Pro) + 15 Ser-tRNA(Ser) + 16 Thr-tRNA(Thr) + 2 Trp-tRNA(Trp) + 10 Tyr-tRNA(Tyr) + 13 Val-tRNA(Val) -> 954 H+ + 954 phosphate + 477 ADP + 477 GDP + 23 tRNA(Ala) + 8 tRNA(Arg) + 12 tRNA(Asn) + 15 tRNA(Asp) + tRNA(Cys) + tRNA(Gln) + 12 tRNA(Glu) + 22 tRNA(Gly) + 6 tRNA(His) + 18 tRNA(Ile) + 18 tRNA(Leu) + 19 tRNA(Lys) + 3 tRNA(Met) + 15 tRNA(Phe) + 9 tRNA(Pro) + 15 tRNA(Ser) + 16 tRNA(Thr) + 2 tRNA(Trp) + 10 tRNA(Tyr) + 13 tRNA(Val) + YOR391C_peptide in the cytoplasm. r_YOR391C_peptide_translation, no gene assigned.
- 1754 H2O + 877 ATP + 877 GTP + 46 Ala-tRNA(Ala) + 17 Arg-tRNA(Arg) + 21 Asn-tRNA(Asn) + 26 Asp-tRNA(Asp) + 7 Cys-tRNA(Cys) + 11 Gln-tRNA(Gln) + 32 Glu-tRNA(Glu) + 38 Gly-tRNA(Gly) + 10 His-tRNA(His) + 33 Ile-tRNA(Ile) + 37 Leu-tRNA(Leu) + 25 Lys-tRNA(Lys) + 9 Met-tRNA(Met) + 12 Phe-tRNA(Phe) + 16 Pro-tRNA(Pro) + 32 Ser-tRNA(Ser) + 19 Thr-tRNA(Thr) + 5 Trp-tRNA(Trp) + 14 Tyr-tRNA(Tyr) + 28 Val-tRNA(Val) -> 1754 H+ + 1754 phosphate + 877 ADP + 877 GDP + 46 tRNA(Ala) + 17 tRNA(Arg) + 21 tRNA(Asn) + 26 tRNA(Asp) + 7 tRNA(Cys) + 11 tRNA(Gln) + 32 tRNA(Glu) + 38 tRNA(Gly) + 10 tRNA(His) + 33 tRNA(Ile) + 37 tRNA(Leu) + 25 tRNA(Lys) + 9 tRNA(Met) + 12 tRNA(Phe) + 16 tRNA(Pro) + 32 tRNA(Ser) + 19 tRNA(Thr) + 5 tRNA(Trp) + 14 tRNA(Tyr) + 28 tRNA(Val) + YOR393W_peptide in the cytoplasm. r_YOR393W_peptide_translation, no gene assigned.
- 1434 H2O + 717 ATP + 717 GTP + 22 Ala-tRNA(Ala) + 11 Arg-tRNA(Arg) + 12 Asn-tRNA(Asn) + 26 Asp-tRNA(Asp) + 7 Cys-tRNA(Cys) + 15 Gln-tRNA(Gln) + 27 Glu-tRNA(Glu) + 21 Gly-tRNA(Gly) + 12 His-tRNA(His) + 16 Ile-tRNA(Ile) + 34 Leu-tRNA(Leu) + 30 Lys-tRNA(Lys) + 6 Met-tRNA(Met) + 19 Phe-tRNA(Phe) + 20 Pro-tRNA(Pro) + 29 Ser-tRNA(Ser) + 14 Thr-tRNA(Thr) + 3 Trp-tRNA(Trp) + 9 Tyr-tRNA(Tyr) + 25 Val-tRNA(Val) -> 1434 H+ + 1434 phosphate + 717 ADP + 717 GDP + 22 tRNA(Ala) + 11 tRNA(Arg) + 12 tRNA(Asn) + 26 tRNA(Asp) + 7 tRNA(Cys) + 15 tRNA(Gln) + 27 tRNA(Glu) + 21 tRNA(Gly) + 12 tRNA(His) + 16 tRNA(Ile) + 34 tRNA(Leu) + 30 tRNA(Lys) + 6 tRNA(Met) + 19 tRNA(Phe) + 20 tRNA(Pro) + 29 tRNA(Ser) + 14 tRNA(Thr) + 3 tRNA(Trp) + 9 tRNA(Tyr) + 25 tRNA(Val) + YPL015C_peptide in the cytoplasm. r_YPL015C_peptide_translation, no gene assigned.
- 2634 H2O + 1317 ATP + 1317 GTP + 46 Ala-tRNA(Ala) + 32 Arg-tRNA(Arg) + 24 Asn-tRNA(Asn) + 42 Asp-tRNA(Asp) + 6 Cys-tRNA(Cys) + 20 Gln-tRNA(Gln) + 52 Glu-tRNA(Glu) + 43 Gly-tRNA(Gly) + 17 His-tRNA(His) + 49 Ile-tRNA(Ile) + 64 Leu-tRNA(Leu) + 37 Lys-tRNA(Lys) + 11 Met-tRNA(Met) + 30 Phe-tRNA(Phe) + 33 Pro-tRNA(Pro) + 54 Ser-tRNA(Ser) + 36 Thr-tRNA(Thr) + 12 Trp-tRNA(Trp) + 22 Tyr-tRNA(Tyr) + 28 Val-tRNA(Val) -> 2634 H+ + 2634 phosphate + 1317 ADP + 1317 GDP + 46 tRNA(Ala) + 32 tRNA(Arg) + 24 tRNA(Asn) + 42 tRNA(Asp) + 6 tRNA(Cys) + 20 tRNA(Gln) + 52 tRNA(Glu) + 43 tRNA(Gly) + 17 tRNA(His) + 49 tRNA(Ile) + 64 tRNA(Leu) + 37 tRNA(Lys) + 11 tRNA(Met) + 30 tRNA(Phe) + 33 tRNA(Pro) + 54 tRNA(Ser) + 36 tRNA(Thr) + 12 tRNA(Trp) + 22 tRNA(Tyr) + 28 tRNA(Val) + YPL023C_peptide in the cytoplasm. r_YPL023C_peptide_translation, no gene assigned.
- 1598 H2O + 799 ATP + 799 GTP + 53 Ala-tRNA(Ala) + 11 Arg-tRNA(Arg) + 19 Asn-tRNA(Asn) + 19 Asp-tRNA(Asp) + 6 Cys-tRNA(Cys) + 16 Gln-tRNA(Gln) + 22 Glu-tRNA(Glu) + 38 Gly-tRNA(Gly) + 6 His-tRNA(His) + 25 Ile-tRNA(Ile) + 29 Leu-tRNA(Leu) + 30 Lys-tRNA(Lys) + 6 Met-tRNA(Met) + 12 Phe-tRNA(Phe) + 15 Pro-tRNA(Pro) + 27 Ser-tRNA(Ser) + 16 Thr-tRNA(Thr) + 3 Trp-tRNA(Trp) + 7 Tyr-tRNA(Tyr) + 39 Val-tRNA(Val) -> 1598 H+ + 1598 phosphate + 799 ADP + 799 GDP + 53 tRNA(Ala) + 11 tRNA(Arg) + 19 tRNA(Asn) + 19 tRNA(Asp) + 6 tRNA(Cys) + 16 tRNA(Gln) + 22 tRNA(Glu) + 38 tRNA(Gly) + 6 tRNA(His) + 25 tRNA(Ile) + 29 tRNA(Leu) + 30 tRNA(Lys) + 6 tRNA(Met) + 12 tRNA(Phe) + 15 tRNA(Pro) + 27 tRNA(Ser) + 16 tRNA(Thr) + 3 tRNA(Trp) + 7 tRNA(Tyr) + 39 tRNA(Val) + YPL028W_peptide in the cytoplasm. r_YPL028W_peptide_translation, no gene assigned.
- 3794 H2O + 1897 ATP + 1897 GTP + 103 Ala-tRNA(Ala) + 34 Arg-tRNA(Arg) + 31 Asn-tRNA(Asn) + 53 Asp-tRNA(Asp) + 9 Cys-tRNA(Cys) + 26 Gln-tRNA(Gln) + 61 Glu-tRNA(Glu) + 76 Gly-tRNA(Gly) + 13 His-tRNA(His) + 69 Ile-tRNA(Ile) + 89 Leu-tRNA(Leu) + 46 Lys-tRNA(Lys) + 23 Met-tRNA(Met) + 37 Phe-tRNA(Phe) + 34 Pro-tRNA(Pro) + 71 Ser-tRNA(Ser) + 56 Thr-tRNA(Thr) + 15 Trp-tRNA(Trp) + 23 Tyr-tRNA(Tyr) + 79 Val-tRNA(Val) -> 3794 H+ + 3794 phosphate + 1897 ADP + 1897 GDP + 103 tRNA(Ala) + 34 tRNA(Arg) + 31 tRNA(Asn) + 53 tRNA(Asp) + 9 tRNA(Cys) + 26 tRNA(Gln) + 61 tRNA(Glu) + 76 tRNA(Gly) + 13 tRNA(His) + 69 tRNA(Ile) + 89 tRNA(Leu) + 46 tRNA(Lys) + 23 tRNA(Met) + 37 tRNA(Phe) + 34 tRNA(Pro) + 71 tRNA(Ser) + 56 tRNA(Thr) + 15 tRNA(Trp) + 23 tRNA(Tyr) + 79 tRNA(Val) + YPL036W_peptide in the cytoplasm. r_YPL036W_peptide_translation, no gene assigned.
- 4014 H2O + 2007 ATP + 2007 GTP + 42 Ala-tRNA(Ala) + 46 Arg-tRNA(Arg) + 51 Asn-tRNA(Asn) + 52 Asp-tRNA(Asp) + 14 Cys-tRNA(Cys) + 49 Gln-tRNA(Gln) + 67 Glu-tRNA(Glu) + 47 Gly-tRNA(Gly) + 34 His-tRNA(His) + 72 Ile-tRNA(Ile) + 119 Leu-tRNA(Leu) + 79 Lys-tRNA(Lys) + 16 Met-tRNA(Met) + 38 Phe-tRNA(Phe) + 41 Pro-tRNA(Pro) + 79 Ser-tRNA(Ser) + 52 Thr-tRNA(Thr) + 18 Trp-tRNA(Trp) + 42 Tyr-tRNA(Tyr) + 45 Val-tRNA(Val) -> 4014 H+ + 4014 phosphate + 2007 ADP + 2007 GDP + 42 tRNA(Ala) + 46 tRNA(Arg) + 51 tRNA(Asn) + 52 tRNA(Asp) + 14 tRNA(Cys) + 49 tRNA(Gln) + 67 tRNA(Glu) + 47 tRNA(Gly) + 34 tRNA(His) + 72 tRNA(Ile) + 119 tRNA(Leu) + 79 tRNA(Lys) + 16 tRNA(Met) + 38 tRNA(Phe) + 41 tRNA(Pro) + 79 tRNA(Ser) + 52 tRNA(Thr) + 18 tRNA(Trp) + 42 tRNA(Tyr) + 45 tRNA(Val) + YPL040C_peptide in the cytoplasm. r_YPL040C_peptide_translation, no gene assigned.
- 1790 H2O + 895 ATP + 895 GTP + 23 Ala-tRNA(Ala) + 17 Arg-tRNA(Arg) + 28 Asn-tRNA(Asn) + 31 Asp-tRNA(Asp) + 7 Cys-tRNA(Cys) + 17 Gln-tRNA(Gln) + 34 Glu-tRNA(Glu) + 23 Gly-tRNA(Gly) + 9 His-tRNA(His) + 36 Ile-tRNA(Ile) + 27 Leu-tRNA(Leu) + 35 Lys-tRNA(Lys) + 13 Met-tRNA(Met) + 34 Phe-tRNA(Phe) + 20 Pro-tRNA(Pro) + 30 Ser-tRNA(Ser) + 15 Thr-tRNA(Thr) + 12 Trp-tRNA(Trp) + 18 Tyr-tRNA(Tyr) + 18 Val-tRNA(Val) -> 1790 H+ + 1790 phosphate + 895 ADP + 895 GDP + 23 tRNA(Ala) + 17 tRNA(Arg) + 28 tRNA(Asn) + 31 tRNA(Asp) + 7 tRNA(Cys) + 17 tRNA(Gln) + 34 tRNA(Glu) + 23 tRNA(Gly) + 9 tRNA(His) + 36 tRNA(Ile) + 27 tRNA(Leu) + 35 tRNA(Lys) + 13 tRNA(Met) + 34 tRNA(Phe) + 20 tRNA(Pro) + 30 tRNA(Ser) + 15 tRNA(Thr) + 12 tRNA(Trp) + 18 tRNA(Tyr) + 18 tRNA(Val) + YPL053C_peptide in the cytoplasm. r_YPL053C_peptide_translation, no gene assigned.
- 1534 H2O + 767 ATP + 767 GTP + 15 Ala-tRNA(Ala) + 16 Arg-tRNA(Arg) + 16 Asn-tRNA(Asn) + 25 Asp-tRNA(Asp) + 7 Cys-tRNA(Cys) + 7 Gln-tRNA(Gln) + 16 Glu-tRNA(Glu) + 15 Gly-tRNA(Gly) + 9 His-tRNA(His) + 28 Ile-tRNA(Ile) + 49 Leu-tRNA(Leu) + 36 Lys-tRNA(Lys) + 8 Met-tRNA(Met) + 22 Phe-tRNA(Phe) + 18 Pro-tRNA(Pro) + 30 Ser-tRNA(Ser) + 20 Thr-tRNA(Thr) + 9 Trp-tRNA(Trp) + 24 Tyr-tRNA(Tyr) + 13 Val-tRNA(Val) -> 1534 H+ + 1534 phosphate + 767 ADP + 767 GDP + 15 tRNA(Ala) + 16 tRNA(Arg) + 16 tRNA(Asn) + 25 tRNA(Asp) + 7 tRNA(Cys) + 7 tRNA(Gln) + 16 tRNA(Glu) + 15 tRNA(Gly) + 9 tRNA(His) + 28 tRNA(Ile) + 49 tRNA(Leu) + 36 tRNA(Lys) + 8 tRNA(Met) + 22 tRNA(Phe) + 18 tRNA(Pro) + 30 tRNA(Ser) + 20 tRNA(Thr) + 9 tRNA(Trp) + 24 tRNA(Tyr) + 13 tRNA(Val) + YPL057C_peptide in the cytoplasm. r_YPL057C_peptide_translation, no gene assigned.
- 606 H2O + 303 ATP + 303 GTP + 12 Ala-tRNA(Ala) + 9 Arg-tRNA(Arg) + 5 Asn-tRNA(Asn) + 6 Asp-tRNA(Asp) + 2 Cys-tRNA(Cys) + 4 Gln-tRNA(Gln) + 18 Glu-tRNA(Glu) + 9 Gly-tRNA(Gly) + 10 Ile-tRNA(Ile) + 15 Leu-tRNA(Leu) + 9 Lys-tRNA(Lys) + 5 Met-tRNA(Met) + 9 Phe-tRNA(Phe) + 11 Pro-tRNA(Pro) + 8 Ser-tRNA(Ser) + 7 Thr-tRNA(Thr) + Trp-tRNA(Trp) + 4 Tyr-tRNA(Tyr) + 7 Val-tRNA(Val) -> 606 H+ + 606 phosphate + 303 ADP + 303 GDP + 12 tRNA(Ala) + 9 tRNA(Arg) + 5 tRNA(Asn) + 6 tRNA(Asp) + 2 tRNA(Cys) + 4 tRNA(Gln) + 18 tRNA(Glu) + 9 tRNA(Gly) + 10 tRNA(Ile) + 15 tRNA(Leu) + 9 tRNA(Lys) + 5 tRNA(Met) + 9 tRNA(Phe) + 11 tRNA(Pro) + 8 tRNA(Ser) + 7 tRNA(Thr) + tRNA(Trp) + 4 tRNA(Tyr) + 7 tRNA(Val) + YPL059W_peptide in the cytoplasm. r_YPL059W_peptide_translation, no gene assigned.
- 1658 H2O + 829 ATP + 829 GTP + 16 Ala-tRNA(Ala) + 24 Arg-tRNA(Arg) + 21 Asn-tRNA(Asn) + 27 Asp-tRNA(Asp) + 3 Cys-tRNA(Cys) + 11 Gln-tRNA(Gln) + 24 Glu-tRNA(Glu) + 19 Gly-tRNA(Gly) + 8 His-tRNA(His) + 32 Ile-tRNA(Ile) + 66 Leu-tRNA(Leu) + 32 Lys-tRNA(Lys) + 16 Met-tRNA(Met) + 14 Phe-tRNA(Phe) + 10 Pro-tRNA(Pro) + 36 Ser-tRNA(Ser) + 22 Thr-tRNA(Thr) + Trp-tRNA(Trp) + 12 Tyr-tRNA(Tyr) + 20 Val-tRNA(Val) -> 1658 H+ + 1658 phosphate + 829 ADP + 829 GDP + 16 tRNA(Ala) + 24 tRNA(Arg) + 21 tRNA(Asn) + 27 tRNA(Asp) + 3 tRNA(Cys) + 11 tRNA(Gln) + 24 tRNA(Glu) + 19 tRNA(Gly) + 8 tRNA(His) + 32 tRNA(Ile) + 66 tRNA(Leu) + 32 tRNA(Lys) + 16 tRNA(Met) + 14 tRNA(Phe) + 10 tRNA(Pro) + 36 tRNA(Ser) + 22 tRNA(Thr) + tRNA(Trp) + 12 tRNA(Tyr) + 20 tRNA(Val) + YPL060W_peptide in the cytoplasm. r_YPL060W_peptide_translation, no gene assigned.
- 2006 H2O + 1003 ATP + 1003 GTP + 44 Ala-tRNA(Ala) + 17 Arg-tRNA(Arg) + 27 Asn-tRNA(Asn) + 27 Asp-tRNA(Asp) + 7 Cys-tRNA(Cys) + 11 Gln-tRNA(Gln) + 36 Glu-tRNA(Glu) + 45 Gly-tRNA(Gly) + 4 His-tRNA(His) + 35 Ile-tRNA(Ile) + 38 Leu-tRNA(Leu) + 37 Lys-tRNA(Lys) + 12 Met-tRNA(Met) + 21 Phe-tRNA(Phe) + 21 Pro-tRNA(Pro) + 24 Ser-tRNA(Ser) + 37 Thr-tRNA(Thr) + 4 Trp-tRNA(Trp) + 16 Tyr-tRNA(Tyr) + 38 Val-tRNA(Val) -> 2006 H+ + 2006 phosphate + 1003 ADP + 1003 GDP + 44 tRNA(Ala) + 17 tRNA(Arg) + 27 tRNA(Asn) + 27 tRNA(Asp) + 7 tRNA(Cys) + 11 tRNA(Gln) + 36 tRNA(Glu) + 45 tRNA(Gly) + 4 tRNA(His) + 35 tRNA(Ile) + 38 tRNA(Leu) + 37 tRNA(Lys) + 12 tRNA(Met) + 21 tRNA(Phe) + 21 tRNA(Pro) + 24 tRNA(Ser) + 37 tRNA(Thr) + 4 tRNA(Trp) + 16 tRNA(Tyr) + 38 tRNA(Val) + YPL061W_peptide in the cytoplasm. r_YPL061W_peptide_translation, no gene assigned.
- 1346 H2O + 673 ATP + 673 GTP + 11 Ala-tRNA(Ala) + 12 Arg-tRNA(Arg) + 29 Asn-tRNA(Asn) + 20 Asp-tRNA(Asp) + 15 Gln-tRNA(Gln) + 20 Glu-tRNA(Glu) + 12 Gly-tRNA(Gly) + 13 His-tRNA(His) + 33 Ile-tRNA(Ile) + 51 Leu-tRNA(Leu) + 18 Lys-tRNA(Lys) + 11 Met-tRNA(Met) + 13 Phe-tRNA(Phe) + 13 Pro-tRNA(Pro) + 22 Ser-tRNA(Ser) + 19 Thr-tRNA(Thr) + 2 Trp-tRNA(Trp) + 11 Tyr-tRNA(Tyr) + 11 Val-tRNA(Val) -> 1346 H+ + 1346 phosphate + 673 ADP + 673 GDP + 11 tRNA(Ala) + 12 tRNA(Arg) + 29 tRNA(Asn) + 20 tRNA(Asp) + 15 tRNA(Gln) + 20 tRNA(Glu) + 12 tRNA(Gly) + 13 tRNA(His) + 33 tRNA(Ile) + 51 tRNA(Leu) + 18 tRNA(Lys) + 11 tRNA(Met) + 13 tRNA(Phe) + 13 tRNA(Pro) + 22 tRNA(Ser) + 19 tRNA(Thr) + 2 tRNA(Trp) + 11 tRNA(Tyr) + 11 tRNA(Val) + YPL069C_peptide in the cytoplasm. r_YPL069C_peptide_translation, no gene assigned.
- 1126 H2O + 563 ATP + 563 GTP + 12 Ala-tRNA(Ala) + 11 Arg-tRNA(Arg) + 11 Asn-tRNA(Asn) + 14 Asp-tRNA(Asp) + 2 Cys-tRNA(Cys) + 6 Gln-tRNA(Gln) + 4 Glu-tRNA(Glu) + 2 Gly-tRNA(Gly) + His-tRNA(His) + 33 Ile-tRNA(Ile) + 37 Leu-tRNA(Leu) + 16 Lys-tRNA(Lys) + 5 Met-tRNA(Met) + 19 Phe-tRNA(Phe) + 13 Pro-tRNA(Pro) + 32 Ser-tRNA(Ser) + 24 Thr-tRNA(Thr) + 9 Trp-tRNA(Trp) + 15 Tyr-tRNA(Tyr) + 15 Val-tRNA(Val) -> 1126 H+ + 1126 phosphate + 563 ADP + 563 GDP + 12 tRNA(Ala) + 11 tRNA(Arg) + 11 tRNA(Asn) + 14 tRNA(Asp) + 2 tRNA(Cys) + 6 tRNA(Gln) + 4 tRNA(Glu) + 2 tRNA(Gly) + tRNA(His) + 33 tRNA(Ile) + 37 tRNA(Leu) + 16 tRNA(Lys) + 5 tRNA(Met) + 19 tRNA(Phe) + 13 tRNA(Pro) + 32 tRNA(Ser) + 24 tRNA(Thr) + 9 tRNA(Trp) + 15 tRNA(Tyr) + 15 tRNA(Val) + YPL076W_peptide in the cytoplasm. r_YPL076W_peptide_translation, no gene assigned.
- 982 H2O + 491 ATP + 491 GTP + 23 Ala-tRNA(Ala) + 11 Arg-tRNA(Arg) + 10 Asn-tRNA(Asn) + 9 Asp-tRNA(Asp) + Cys-tRNA(Cys) + 13 Gln-tRNA(Gln) + 18 Glu-tRNA(Glu) + 10 Gly-tRNA(Gly) + 2 His-tRNA(His) + 13 Ile-tRNA(Ile) + 27 Leu-tRNA(Leu) + 21 Lys-tRNA(Lys) + 7 Met-tRNA(Met) + 7 Phe-tRNA(Phe) + 6 Pro-tRNA(Pro) + 26 Ser-tRNA(Ser) + 11 Thr-tRNA(Thr) + Trp-tRNA(Trp) + 6 Tyr-tRNA(Tyr) + 23 Val-tRNA(Val) -> 982 H+ + 982 phosphate + 491 ADP + 491 GDP + 23 tRNA(Ala) + 11 tRNA(Arg) + 10 tRNA(Asn) + 9 tRNA(Asp) + tRNA(Cys) + 13 tRNA(Gln) + 18 tRNA(Glu) + 10 tRNA(Gly) + 2 tRNA(His) + 13 tRNA(Ile) + 27 tRNA(Leu) + 21 tRNA(Lys) + 7 tRNA(Met) + 7 tRNA(Phe) + 6 tRNA(Pro) + 26 tRNA(Ser) + 11 tRNA(Thr) + tRNA(Trp) + 6 tRNA(Tyr) + 23 tRNA(Val) + YPL078C_peptide in the cytoplasm. r_YPL078C_peptide_translation, no gene assigned.
- 1274 H2O + 637 ATP + 637 GTP + 10 Ala-tRNA(Ala) + 10 Arg-tRNA(Arg) + 10 Asn-tRNA(Asn) + 8 Asp-tRNA(Asp) + 4 Cys-tRNA(Cys) + 9 Gln-tRNA(Gln) + 15 Glu-tRNA(Glu) + 19 Gly-tRNA(Gly) + 7 His-tRNA(His) + 33 Ile-tRNA(Ile) + 39 Leu-tRNA(Leu) + 12 Lys-tRNA(Lys) + 11 Met-tRNA(Met) + 19 Phe-tRNA(Phe) + 14 Pro-tRNA(Pro) + 19 Ser-tRNA(Ser) + 21 Thr-tRNA(Thr) + 15 Trp-tRNA(Trp) + 21 Tyr-tRNA(Tyr) + 22 Val-tRNA(Val) -> 1274 H+ + 1274 phosphate + 637 ADP + 637 GDP + 10 tRNA(Ala) + 10 tRNA(Arg) + 10 tRNA(Asn) + 8 tRNA(Asp) + 4 tRNA(Cys) + 9 tRNA(Gln) + 15 tRNA(Glu) + 19 tRNA(Gly) + 7 tRNA(His) + 33 tRNA(Ile) + 39 tRNA(Leu) + 12 tRNA(Lys) + 11 tRNA(Met) + 19 tRNA(Phe) + 14 tRNA(Pro) + 19 tRNA(Ser) + 21 tRNA(Thr) + 15 tRNA(Trp) + 21 tRNA(Tyr) + 22 tRNA(Val) + YPL087W_peptide in the cytoplasm. r_YPL087W_peptide_translation, no gene assigned.
- 1374 H2O + 687 ATP + 687 GTP + 17 Ala-tRNA(Ala) + 19 Arg-tRNA(Arg) + 14 Asn-tRNA(Asn) + 18 Asp-tRNA(Asp) + 4 Cys-tRNA(Cys) + 12 Gln-tRNA(Gln) + 29 Glu-tRNA(Glu) + 16 Gly-tRNA(Gly) + 11 His-tRNA(His) + 27 Ile-tRNA(Ile) + 35 Leu-tRNA(Leu) + 27 Lys-tRNA(Lys) + 11 Met-tRNA(Met) + 13 Phe-tRNA(Phe) + 11 Pro-tRNA(Pro) + 22 Ser-tRNA(Ser) + 18 Thr-tRNA(Thr) + 5 Trp-tRNA(Trp) + 14 Tyr-tRNA(Tyr) + 20 Val-tRNA(Val) -> 1374 H+ + 1374 phosphate + 687 ADP + 687 GDP + 17 tRNA(Ala) + 19 tRNA(Arg) + 14 tRNA(Asn) + 18 tRNA(Asp) + 4 tRNA(Cys) + 12 tRNA(Gln) + 29 tRNA(Glu) + 16 tRNA(Gly) + 11 tRNA(His) + 27 tRNA(Ile) + 35 tRNA(Leu) + 27 tRNA(Lys) + 11 tRNA(Met) + 13 tRNA(Phe) + 11 tRNA(Pro) + 22 tRNA(Ser) + 18 tRNA(Thr) + 5 tRNA(Trp) + 14 tRNA(Tyr) + 20 tRNA(Val) + YPL088W_peptide in the cytoplasm. r_YPL088W_peptide_translation, no gene assigned.
- 1938 H2O + 969 ATP + 969 GTP + 33 Ala-tRNA(Ala) + 18 Arg-tRNA(Arg) + 28 Asn-tRNA(Asn) + 24 Asp-tRNA(Asp) + 5 Cys-tRNA(Cys) + 11 Gln-tRNA(Gln) + 35 Glu-tRNA(Glu) + 43 Gly-tRNA(Gly) + 15 His-tRNA(His) + 32 Ile-tRNA(Ile) + 34 Leu-tRNA(Leu) + 42 Lys-tRNA(Lys) + 10 Met-tRNA(Met) + 17 Phe-tRNA(Phe) + 14 Pro-tRNA(Pro) + 29 Ser-tRNA(Ser) + 26 Thr-tRNA(Thr) + 4 Trp-tRNA(Trp) + 19 Tyr-tRNA(Tyr) + 45 Val-tRNA(Val) -> 1938 H+ + 1938 phosphate + 969 ADP + 969 GDP + 33 tRNA(Ala) + 18 tRNA(Arg) + 28 tRNA(Asn) + 24 tRNA(Asp) + 5 tRNA(Cys) + 11 tRNA(Gln) + 35 tRNA(Glu) + 43 tRNA(Gly) + 15 tRNA(His) + 32 tRNA(Ile) + 34 tRNA(Leu) + 42 tRNA(Lys) + 10 tRNA(Met) + 17 tRNA(Phe) + 14 tRNA(Pro) + 29 tRNA(Ser) + 26 tRNA(Thr) + 4 tRNA(Trp) + 19 tRNA(Tyr) + 45 tRNA(Val) + YPL091W_peptide in the cytoplasm. r_YPL091W_peptide_translation, no gene assigned.
- 1838 H2O + 919 ATP + 919 GTP + 28 Ala-tRNA(Ala) + 12 Arg-tRNA(Arg) + 23 Asn-tRNA(Asn) + 8 Asp-tRNA(Asp) + 10 Cys-tRNA(Cys) + 9 Gln-tRNA(Gln) + 18 Glu-tRNA(Glu) + 25 Gly-tRNA(Gly) + 8 His-tRNA(His) + 42 Ile-tRNA(Ile) + 52 Leu-tRNA(Leu) + 21 Lys-tRNA(Lys) + 22 Met-tRNA(Met) + 33 Phe-tRNA(Phe) + 16 Pro-tRNA(Pro) + 32 Ser-tRNA(Ser) + 27 Thr-tRNA(Thr) + 12 Trp-tRNA(Trp) + 28 Tyr-tRNA(Tyr) + 33 Val-tRNA(Val) -> 1838 H+ + 1838 phosphate + 919 ADP + 919 GDP + 28 tRNA(Ala) + 12 tRNA(Arg) + 23 tRNA(Asn) + 8 tRNA(Asp) + 10 tRNA(Cys) + 9 tRNA(Gln) + 18 tRNA(Glu) + 25 tRNA(Gly) + 8 tRNA(His) + 42 tRNA(Ile) + 52 tRNA(Leu) + 21 tRNA(Lys) + 22 tRNA(Met) + 33 tRNA(Phe) + 16 tRNA(Pro) + 32 tRNA(Ser) + 27 tRNA(Thr) + 12 tRNA(Trp) + 28 tRNA(Tyr) + 33 tRNA(Val) + YPL092W_peptide in the cytoplasm. r_YPL092W_peptide_translation, no gene assigned.
- 278 H2O + 139 ATP + 139 GTP + 5 Ala-tRNA(Ala) + 3 Arg-tRNA(Arg) + 2 Asn-tRNA(Asn) + 4 Asp-tRNA(Asp) + 3 Cys-tRNA(Cys) + Gln-tRNA(Gln) + 2 Glu-tRNA(Glu) + 2 Gly-tRNA(Gly) + His-tRNA(His) + 2 Ile-tRNA(Ile) + 13 Leu-tRNA(Leu) + Lys-tRNA(Lys) + 3 Met-tRNA(Met) + 5 Phe-tRNA(Phe) + 2 Pro-tRNA(Pro) + 6 Ser-tRNA(Ser) + 3 Thr-tRNA(Thr) + 5 Trp-tRNA(Trp) + 3 Tyr-tRNA(Tyr) + 3 Val-tRNA(Val) -> 278 H+ + 278 phosphate + 139 ADP + 139 GDP + 5 tRNA(Ala) + 3 tRNA(Arg) + 2 tRNA(Asn) + 4 tRNA(Asp) + 3 tRNA(Cys) + tRNA(Gln) + 2 tRNA(Glu) + 2 tRNA(Gly) + tRNA(His) + 2 tRNA(Ile) + 13 tRNA(Leu) + tRNA(Lys) + 3 tRNA(Met) + 5 tRNA(Phe) + 2 tRNA(Pro) + 6 tRNA(Ser) + 3 tRNA(Thr) + 5 tRNA(Trp) + 3 tRNA(Tyr) + 3 tRNA(Val) + YPL096C_A_peptide in the cytoplasm. r_YPL096C_A_peptide_translation, no gene assigned.
- 1974 H2O + 987 ATP + 987 GTP + 23 Ala-tRNA(Ala) + 28 Arg-tRNA(Arg) + 29 Asn-tRNA(Asn) + 29 Asp-tRNA(Asp) + 7 Cys-tRNA(Cys) + 22 Gln-tRNA(Gln) + 20 Glu-tRNA(Glu) + 34 Gly-tRNA(Gly) + 8 His-tRNA(His) + 35 Ile-tRNA(Ile) + 55 Leu-tRNA(Leu) + 34 Lys-tRNA(Lys) + 8 Met-tRNA(Met) + 22 Phe-tRNA(Phe) + 16 Pro-tRNA(Pro) + 43 Ser-tRNA(Ser) + 25 Thr-tRNA(Thr) + 3 Trp-tRNA(Trp) + 19 Tyr-tRNA(Tyr) + 33 Val-tRNA(Val) -> 1974 H+ + 1974 phosphate + 987 ADP + 987 GDP + 23 tRNA(Ala) + 28 tRNA(Arg) + 29 tRNA(Asn) + 29 tRNA(Asp) + 7 tRNA(Cys) + 22 tRNA(Gln) + 20 tRNA(Glu) + 34 tRNA(Gly) + 8 tRNA(His) + 35 tRNA(Ile) + 55 tRNA(Leu) + 34 tRNA(Lys) + 8 tRNA(Met) + 22 tRNA(Phe) + 16 tRNA(Pro) + 43 tRNA(Ser) + 25 tRNA(Thr) + 3 tRNA(Trp) + 19 tRNA(Tyr) + 33 tRNA(Val) + YPL097W_peptide in the cytoplasm. r_YPL097W_peptide_translation, no gene assigned.
- 2638 H2O + 1319 ATP + 1319 GTP + 35 Ala-tRNA(Ala) + 34 Arg-tRNA(Arg) + 37 Asn-tRNA(Asn) + 39 Asp-tRNA(Asp) + 8 Cys-tRNA(Cys) + 23 Gln-tRNA(Gln) + 46 Glu-tRNA(Glu) + 32 Gly-tRNA(Gly) + 12 His-tRNA(His) + 43 Ile-tRNA(Ile) + 62 Leu-tRNA(Leu) + 61 Lys-tRNA(Lys) + 16 Met-tRNA(Met) + 39 Phe-tRNA(Phe) + 34 Pro-tRNA(Pro) + 45 Ser-tRNA(Ser) + 30 Thr-tRNA(Thr) + 5 Trp-tRNA(Trp) + 22 Tyr-tRNA(Tyr) + 36 Val-tRNA(Val) -> 2638 H+ + 2638 phosphate + 1319 ADP + 1319 GDP + 35 tRNA(Ala) + 34 tRNA(Arg) + 37 tRNA(Asn) + 39 tRNA(Asp) + 8 tRNA(Cys) + 23 tRNA(Gln) + 46 tRNA(Glu) + 32 tRNA(Gly) + 12 tRNA(His) + 43 tRNA(Ile) + 62 tRNA(Leu) + 61 tRNA(Lys) + 16 tRNA(Met) + 39 tRNA(Phe) + 34 tRNA(Pro) + 45 tRNA(Ser) + 30 tRNA(Thr) + 5 tRNA(Trp) + 22 tRNA(Tyr) + 36 tRNA(Val) + YPL104W_peptide in the cytoplasm. r_YPL104W_peptide_translation, no gene assigned.
- 4898 H2O + 2449 ATP + 2449 GTP + 74 Ala-tRNA(Ala) + 55 Arg-tRNA(Arg) + 88 Asn-tRNA(Asn) + 73 Asp-tRNA(Asp) + 14 Cys-tRNA(Cys) + 35 Gln-tRNA(Gln) + 82 Glu-tRNA(Glu) + 58 Gly-tRNA(Gly) + 37 His-tRNA(His) + 88 Ile-tRNA(Ile) + 136 Leu-tRNA(Leu) + 87 Lys-tRNA(Lys) + 24 Met-tRNA(Met) + 47 Phe-tRNA(Phe) + 44 Pro-tRNA(Pro) + 102 Ser-tRNA(Ser) + 64 Thr-tRNA(Thr) + 13 Trp-tRNA(Trp) + 33 Tyr-tRNA(Tyr) + 70 Val-tRNA(Val) -> 4898 H+ + 4898 phosphate + 2449 ADP + 2449 GDP + 74 tRNA(Ala) + 55 tRNA(Arg) + 88 tRNA(Asn) + 73 tRNA(Asp) + 14 tRNA(Cys) + 35 tRNA(Gln) + 82 tRNA(Glu) + 58 tRNA(Gly) + 37 tRNA(His) + 88 tRNA(Ile) + 136 tRNA(Leu) + 87 tRNA(Lys) + 24 tRNA(Met) + 47 tRNA(Phe) + 44 tRNA(Pro) + 102 tRNA(Ser) + 64 tRNA(Thr) + 13 tRNA(Trp) + 33 tRNA(Tyr) + 70 tRNA(Val) + YPL110C_peptide in the cytoplasm. r_YPL110C_peptide_translation, no gene assigned.
- 1338 H2O + 669 ATP + 669 GTP + 26 Ala-tRNA(Ala) + 8 Arg-tRNA(Arg) + 13 Asn-tRNA(Asn) + 21 Asp-tRNA(Asp) + 6 Cys-tRNA(Cys) + 4 Gln-tRNA(Gln) + 20 Glu-tRNA(Glu) + 35 Gly-tRNA(Gly) + 10 His-tRNA(His) + 21 Ile-tRNA(Ile) + 35 Leu-tRNA(Leu) + 22 Lys-tRNA(Lys) + 11 Met-tRNA(Met) + 6 Phe-tRNA(Phe) + 18 Pro-tRNA(Pro) + 22 Ser-tRNA(Ser) + 16 Thr-tRNA(Thr) + 3 Trp-tRNA(Trp) + 11 Tyr-tRNA(Tyr) + 26 Val-tRNA(Val) -> 1338 H+ + 1338 phosphate + 669 ADP + 669 GDP + 26 tRNA(Ala) + 8 tRNA(Arg) + 13 tRNA(Asn) + 21 tRNA(Asp) + 6 tRNA(Cys) + 4 tRNA(Gln) + 20 tRNA(Glu) + 35 tRNA(Gly) + 10 tRNA(His) + 21 tRNA(Ile) + 35 tRNA(Leu) + 22 tRNA(Lys) + 11 tRNA(Met) + 6 tRNA(Phe) + 18 tRNA(Pro) + 22 tRNA(Ser) + 16 tRNA(Thr) + 3 tRNA(Trp) + 11 tRNA(Tyr) + 26 tRNA(Val) + YPL111W_peptide in the cytoplasm. r_YPL111W_peptide_translation, no gene assigned.
- 1158 H2O + 579 ATP + 579 GTP + 13 Ala-tRNA(Ala) + 10 Arg-tRNA(Arg) + 22 Asn-tRNA(Asn) + 21 Asp-tRNA(Asp) + 7 Cys-tRNA(Cys) + 10 Gln-tRNA(Gln) + 28 Glu-tRNA(Glu) + 13 Gly-tRNA(Gly) + 10 His-tRNA(His) + 20 Ile-tRNA(Ile) + 26 Leu-tRNA(Leu) + 19 Lys-tRNA(Lys) + 8 Met-tRNA(Met) + 14 Phe-tRNA(Phe) + 14 Pro-tRNA(Pro) + 14 Ser-tRNA(Ser) + 16 Thr-tRNA(Thr) + 7 Trp-tRNA(Trp) + 6 Tyr-tRNA(Tyr) + 11 Val-tRNA(Val) -> 1158 H+ + 1158 phosphate + 579 ADP + 579 GDP + 13 tRNA(Ala) + 10 tRNA(Arg) + 22 tRNA(Asn) + 21 tRNA(Asp) + 7 tRNA(Cys) + 10 tRNA(Gln) + 28 tRNA(Glu) + 13 tRNA(Gly) + 10 tRNA(His) + 20 tRNA(Ile) + 26 tRNA(Leu) + 19 tRNA(Lys) + 8 tRNA(Met) + 14 tRNA(Phe) + 14 tRNA(Pro) + 14 tRNA(Ser) + 16 tRNA(Thr) + 7 tRNA(Trp) + 6 tRNA(Tyr) + 11 tRNA(Val) + YPL117C_peptide in the cytoplasm. r_YPL117C_peptide_translation, no gene assigned.
- 1206 H2O + 603 ATP + 603 GTP + 32 Ala-tRNA(Ala) + 22 Arg-tRNA(Arg) + 10 Asn-tRNA(Asn) + 20 Asp-tRNA(Asp) + 5 Cys-tRNA(Cys) + 9 Gln-tRNA(Gln) + 17 Glu-tRNA(Glu) + 11 Gly-tRNA(Gly) + 4 His-tRNA(His) + 24 Ile-tRNA(Ile) + 22 Leu-tRNA(Leu) + 20 Lys-tRNA(Lys) + 6 Met-tRNA(Met) + 20 Phe-tRNA(Phe) + 16 Pro-tRNA(Pro) + 20 Ser-tRNA(Ser) + 14 Thr-tRNA(Thr) + 2 Trp-tRNA(Trp) + 11 Tyr-tRNA(Tyr) + 16 Val-tRNA(Val) -> 1206 H+ + 1206 phosphate + 603 ADP + 603 GDP + 32 tRNA(Ala) + 22 tRNA(Arg) + 10 tRNA(Asn) + 20 tRNA(Asp) + 5 tRNA(Cys) + 9 tRNA(Gln) + 17 tRNA(Glu) + 11 tRNA(Gly) + 4 tRNA(His) + 24 tRNA(Ile) + 22 tRNA(Leu) + 20 tRNA(Lys) + 6 tRNA(Met) + 20 tRNA(Phe) + 16 tRNA(Pro) + 20 tRNA(Ser) + 14 tRNA(Thr) + 2 tRNA(Trp) + 11 tRNA(Tyr) + 16 tRNA(Val) + YPL132W_peptide in the cytoplasm. r_YPL132W_peptide_translation, no gene assigned.
- 1246 H2O + 623 ATP + 623 GTP + 25 Ala-tRNA(Ala) + 13 Arg-tRNA(Arg) + 11 Asn-tRNA(Asn) + 9 Asp-tRNA(Asp) + 2 Cys-tRNA(Cys) + 10 Gln-tRNA(Gln) + 12 Glu-tRNA(Glu) + 26 Gly-tRNA(Gly) + 4 His-tRNA(His) + 19 Ile-tRNA(Ile) + 28 Leu-tRNA(Leu) + 27 Lys-tRNA(Lys) + 9 Met-tRNA(Met) + 19 Phe-tRNA(Phe) + 16 Pro-tRNA(Pro) + 16 Ser-tRNA(Ser) + 20 Thr-tRNA(Thr) + 3 Trp-tRNA(Trp) + 11 Tyr-tRNA(Tyr) + 31 Val-tRNA(Val) -> 1246 H+ + 1246 phosphate + 623 ADP + 623 GDP + 25 tRNA(Ala) + 13 tRNA(Arg) + 11 tRNA(Asn) + 9 tRNA(Asp) + 2 tRNA(Cys) + 10 tRNA(Gln) + 12 tRNA(Glu) + 26 tRNA(Gly) + 4 tRNA(His) + 19 tRNA(Ile) + 28 tRNA(Leu) + 27 tRNA(Lys) + 9 tRNA(Met) + 19 tRNA(Phe) + 16 tRNA(Pro) + 16 tRNA(Ser) + 20 tRNA(Thr) + 3 tRNA(Trp) + 11 tRNA(Tyr) + 31 tRNA(Val) + YPL134C_peptide in the cytoplasm. r_YPL134C_peptide_translation, no gene assigned.
- 666 H2O + 333 ATP + 333 GTP + 16 Ala-tRNA(Ala) + 8 Arg-tRNA(Arg) + 6 Asn-tRNA(Asn) + 8 Asp-tRNA(Asp) + 3 Cys-tRNA(Cys) + 2 Gln-tRNA(Gln) + 6 Glu-tRNA(Glu) + 10 Gly-tRNA(Gly) + 4 His-tRNA(His) + 11 Ile-tRNA(Ile) + 15 Leu-tRNA(Leu) + 15 Lys-tRNA(Lys) + 9 Met-tRNA(Met) + 3 Phe-tRNA(Phe) + 10 Pro-tRNA(Pro) + 12 Ser-tRNA(Ser) + 11 Thr-tRNA(Thr) + 4 Tyr-tRNA(Tyr) + 13 Val-tRNA(Val) -> 666 H+ + 666 phosphate + 333 ADP + 333 GDP + 16 tRNA(Ala) + 8 tRNA(Arg) + 6 tRNA(Asn) + 8 tRNA(Asp) + 3 tRNA(Cys) + 2 tRNA(Gln) + 6 tRNA(Glu) + 10 tRNA(Gly) + 4 tRNA(His) + 11 tRNA(Ile) + 15 tRNA(Leu) + 15 tRNA(Lys) + 9 tRNA(Met) + 3 tRNA(Phe) + 10 tRNA(Pro) + 12 tRNA(Ser) + 11 tRNA(Thr) + 4 tRNA(Tyr) + 13 tRNA(Val) + YPL135W_peptide in the cytoplasm. r_YPL135W_peptide_translation, no gene assigned.
- 3486 H2O + 1743 ATP + 1743 GTP + 43 Ala-tRNA(Ala) + 54 Arg-tRNA(Arg) + 54 Asn-tRNA(Asn) + 49 Asp-tRNA(Asp) + 6 Cys-tRNA(Cys) + 25 Gln-tRNA(Gln) + 39 Glu-tRNA(Glu) + 43 Gly-tRNA(Gly) + 14 His-tRNA(His) + 77 Ile-tRNA(Ile) + 107 Leu-tRNA(Leu) + 65 Lys-tRNA(Lys) + 20 Met-tRNA(Met) + 49 Phe-tRNA(Phe) + 29 Pro-tRNA(Pro) + 63 Ser-tRNA(Ser) + 41 Thr-tRNA(Thr) + 9 Trp-tRNA(Trp) + 34 Tyr-tRNA(Tyr) + 50 Val-tRNA(Val) -> 3486 H+ + 3486 phosphate + 1743 ADP + 1743 GDP + 43 tRNA(Ala) + 54 tRNA(Arg) + 54 tRNA(Asn) + 49 tRNA(Asp) + 6 tRNA(Cys) + 25 tRNA(Gln) + 39 tRNA(Glu) + 43 tRNA(Gly) + 14 tRNA(His) + 77 tRNA(Ile) + 107 tRNA(Leu) + 65 tRNA(Lys) + 20 tRNA(Met) + 49 tRNA(Phe) + 29 tRNA(Pro) + 63 tRNA(Ser) + 41 tRNA(Thr) + 9 tRNA(Trp) + 34 tRNA(Tyr) + 50 tRNA(Val) + YPL147W_peptide in the cytoplasm. r_YPL147W_peptide_translation, no gene assigned.
- 698 H2O + 349 ATP + 349 GTP + 9 Ala-tRNA(Ala) + 8 Arg-tRNA(Arg) + 6 Asn-tRNA(Asn) + 8 Asp-tRNA(Asp) + 6 Cys-tRNA(Cys) + 5 Gln-tRNA(Gln) + 11 Glu-tRNA(Glu) + 8 Gly-tRNA(Gly) + 7 His-tRNA(His) + 8 Ile-tRNA(Ile) + 20 Leu-tRNA(Leu) + 15 Lys-tRNA(Lys) + 5 Met-tRNA(Met) + 10 Phe-tRNA(Phe) + 8 Pro-tRNA(Pro) + 12 Ser-tRNA(Ser) + 8 Thr-tRNA(Thr) + Trp-tRNA(Trp) + 9 Tyr-tRNA(Tyr) + 10 Val-tRNA(Val) -> 698 H+ + 698 phosphate + 349 ADP + 349 GDP + 9 tRNA(Ala) + 8 tRNA(Arg) + 6 tRNA(Asn) + 8 tRNA(Asp) + 6 tRNA(Cys) + 5 tRNA(Gln) + 11 tRNA(Glu) + 8 tRNA(Gly) + 7 tRNA(His) + 8 tRNA(Ile) + 20 tRNA(Leu) + 15 tRNA(Lys) + 5 tRNA(Met) + 10 tRNA(Phe) + 8 tRNA(Pro) + 12 tRNA(Ser) + 8 tRNA(Thr) + tRNA(Trp) + 9 tRNA(Tyr) + 10 tRNA(Val) + YPL148C_peptide in the cytoplasm. r_YPL148C_peptide_translation, no gene assigned.